One subsystem of AGORA2 Klebsiella pneumoniae 540 1460, a genome-scale metabolic model of Klebsiella pneumoniae 540 1460, version 2.01: 48 reactions and 99 genes.
Reactions are grouped by the subsystem they have in other AGORA2 strains.

- 1-Pyrroline-4-hydroxy-2-carboxylate + Water + proton <-> 2,5-Dioxopentanoate + Ammonium in the cytoplasm. 1-Pyrroline-4-hydroxy-2-carboxylate aminohydrolase (decyclizing) (EC 3.5.4.22), encoded by WP_004152032.1 or J053_RS02715. MetaNetX MNXR93752.
- trans-4-hydroxy-L-proline <-> cis-4-Hydroxy-D-proline in the cytoplasm. trans-4-Hydroxy-L-proline 2-epimerase (EC 5.1.1.8), encoded by WP_002912648.1. MetaNetX MNXR85052.
- 5-Deoxyadenosine + Water -> 5-deoxyribose + Adenine in the cytoplasm. 5-deoxyadenosine nuclosidase, no gene assigned.
- N(2)-acetyl-L-ornithine + Carbamoyl phosphate -> N-Acetyl-L-citrulline + hydrogenphosphate in the cytoplasm. N-acetylornithine carbamoyltransferase (EC 2.1.3.9), encoded by WP_002916513.1 or J053_RS01265 or WP_002895753.1 or WP_002893603.1 or WP_002895757.1 or WP_002893604.1 or J053_RS24605 or WP_002913734.1. MetaNetX MNXR8742.
- trans-Aconitate + S-Adenosyl-L-methionine -> E-3-carboxy-2-pentenedioate 6-methyl ester + S-Adenosyl-L-homocysteine in the cytoplasm. Trans-aconitate methyltransferase (EC 2.1.1.144), encoded by J053_RS16535 or WP_004151628.1. MetaNetX MNXR441.
- S-Adenosyl-L-methionine + [Myeline basic protein] L-arginine <-> S-Adenosyl-L-homocysteine + proton + [Myeline basic protein] N(omega)-methyl-L-arginine in the cytoplasm. S-Adenosyl-L-methionine:[myelin-basic-protein]-arginine N-omega methyltransferase, encoded by WP_002894756.1 or WP_004151753.1.
- N(2)-acetyl-L-ornithine + 2-Oxoglutarate <-> 2-acetamido-5-oxopentanoate + L-glutamate in the cytoplasm. acetylornithine transaminase (EC 2.6.1.11), encoded by 1304923.3.3060_7.peg. MetaNetX MNXR30610.
- ATP + L-glutamate -> ADP + L-Glutamate 5-phosphate in the cytoplasm. glutamate 5-kinase (EC 2.7.2.11), encoded by 1304923.3.4163.peg. MetaNetX MNXR32778.
- L-Glutamate 5-phosphate + proton + Nicotinamide adenine dinucleotide phosphate - reduced <-> L-Glutamate 5-semialdehyde + Nicotinamide adenine dinucleotide phosphate + hydrogenphosphate in the cytoplasm. Glutamate-5-semialdehyde dehydrogenase, reversible (EC 1.2.1.41), encoded by 1304923.3.4164.peg. MetaNetX MNXR2454.
- N(2)-acetyl-L-ornithine + L-glutamate <-> N-acetyl-L-glutamate(2-) + Ornithine in the cytoplasm. ornithine transacetylase (EC 2.3.1.35), encoded by 1304923.3.2215_17.peg or 1304923.3.3061_17.peg. MetaNetX MNXR32051.
- N-acetyl-L-glutamate(2-) + ATP -> N-acetyl-L-gamma-glutamyl phosphate(3-) + ADP in the cytoplasm. acetylglutamate kinase (EC 2.7.2.8), encoded by J053_RS11820 or WP_002883014.1 or J053_RS11820 or WP_002883014.1. MetaNetX MNXR382.
- 4-Aminobutanoate + L-arginine <-> 4-Guanidinobutanoate + Ornithine in the cytoplasm. L-Arginine:glycine amidinotransferase, encoded by J053_RS11790 or WP_002887897.1 or J053_RS23100 or J053_RS24610 or WP_002913732.1.
- 4-Guanidinobutanoate + Water <-> 4-Aminobutanoate + Urea in the cytoplasm. 4-Guanidinobutanoate amidinohydrolase, encoded by J053_RS08975 or J053_RS03995 or WP_002920241.1 or J053_RS12200 or WP_002894156.1.
- Water + 2 proton + Urea -> Carbon dioxide + 2 Ammonium in the cytoplasm. urease (EC 3.5.1.5), encoded by (J053_RS14460 and J053_RS14470 and J053_RS14465) or ((J053_RS14445 or WP_020805386.1) and (WP_004150924.1 or J053_RS14450) and (J053_RS14475 or WP_002916869.1) and J053_RS14455). MetaNetX MNXR84402.
- S-Adenosyl-L-methionine + proton -> S-Adenosylmethioninamine + Carbon dioxide in the cytoplasm. Adenosylmethionine Decarboxylase (EC 4.1.1.50), encoded by J053_RS00730. Rhea 15984; KEGG R00178; MetaNetX MNXR95455.
- Allophanate + Water + 3 proton -> 2 Carbon dioxide + 2 Ammonium in the cytoplasm. allophanate hydrolase (EC 3.5.1.54), encoded by J053_RS13990 and J053_RS13985. MetaNetX MNXR81667.
- 4-Guanidinobutanamide + Water -> 4-Guanidinobutanoate + Ammonium in the cytoplasm. amidase (EC 3.5.1.4), encoded by J053_RS26170 or J053_RS08835. MetaNetX MNXR81677.
- Water + 2-Phenylacetamide -> Ammonium + phenylacetate in the cytoplasm. amidase (EC 3.5.1.4), encoded by J053_RS08835 or J053_RS26170. MetaNetX MNXR81678.
- Acetamide + Water -> Acetate + Ammonium in the cytoplasm. amidase (EC 3.5.1.4), encoded by J053_RS26170 or J053_RS08835. MetaNetX MNXR81680.
- Acrylamide + Water -> acrylate + Ammonium in the cytoplasm. amidase (EC 3.5.1.4), encoded by J053_RS08835 or J053_RS26170. MetaNetX MNXR81681.
- L-arginine + proton -> agmatinium(2+) + Carbon dioxide in the cytoplasm. arginine decarboxylase (EC 4.1.1.19), encoded by J053_RS01170 or WP_002916576.1. MetaNetX MNXR778.
- agmatinium(2+) + Water -> Putrescine + Urea in the cytoplasm. agmatinase (EC 3.5.3.11), encoded by J053_RS01175 or WP_004151024.1 or WP_002916572.1. MetaNetX MNXR558.
- Putrescine + Spermidine <-> trimethylenediaminium + Homospermidine in the cytoplasm. Spermidine:putrescine 4-aminobutyltransferase, encoded by J053_RS11745.
- 2 Putrescine <-> Homospermidine + Ammonium in the cytoplasm. Putrescine:putrescine 4-aminobutyltransferase (ammonia-forming), encoded by J053_RS11745.
- 2-Oxoglutarate + Putrescine -> 4-Aminobutanal + L-glutamate in the cytoplasm. Putrescine Transaminase (EC 2.6.1.29), encoded by J053_RS14280 or WP_004174227.1. MetaNetX MNXR32288.
- L-arginine <-> D-arginine in the cytoplasm. Arginine racemase, encoded by J053_RS18830 or J053_RS21470.
- L-arginine + Succinyl-CoA -> Coenzyme A + proton + N2-Succinyl-L-arginine in the cytoplasm. Arginine succinyltransferase (EC 2.3.1.109), encoded by WP_002901491.1 or J053_RS15555 or J053_RS22720 or WP_002902981.1. MetaNetX MNXR879.
- 2 Water + 2 proton + N2-Succinyl-L-arginine -> Carbon dioxide + 2 Ammonium + N2-Succinyl-L-ornithine in the cytoplasm. Succinylarginine dihydrolase (EC 2.6.1.69), encoded by WP_002901534.1 or J053_RS22730 or WP_002903055.1 or J053_RS15545. MetaNetX MNXR84149.
- 2-Oxoglutarate + N2-Succinyl-L-ornithine -> L-glutamate + N2-Succinyl-L-glutamate 5-semialdehyde in the cytoplasm. Succinylornithine transaminase (EC 2.6.1.81), encoded by J053_RS15560 or J053_RS22715. MetaNetX MNXR32423.
- Water + Nicotinamide adenine dinucleotide + N2-Succinyl-L-glutamate 5-semialdehyde -> 2 proton + Nicotinamide adenine dinucleotide - reduced + N2-Succinyl-L-glutamate in the cytoplasm. Succinylglutamic semialdehyde dehydrogenase (EC 1.2.1.71), encoded by J053_RS22725 or J053_RS15550. MetaNetX MNXR4831.
- Water + N2-Succinyl-L-glutamate -> L-glutamate + Succinate in the cytoplasm. Succinylglutamate desuccinylase (EC 3.5.1.96), encoded by J053_RS22735 or WP_002901538.1 or WP_002903056.1 or J053_RS15540 or WP_002901538.1 or WP_002903056.1 or J053_RS15540 or J053_RS22735. MetaNetX MNXR32394.
- creatinine + Water + proton <-> N-Methylhydantoin + Ammonium in the cytoplasm. Creatinine iminohydrolase, encoded by WP_002901778.1 or J053_RS26520.
- 2-Oxoglutarate + erythro-4-hydroxy-L-glutamate(1-) -> 4-hydroxy-2-oxoglutarate(2-) + L-glutamate in the cytoplasm. L-Erythro-4-Hydroxyglutamate:2-Oxoglutarate Aminotransferase (EC 2.6.1.1), encoded by J053_RS17080 or J053_RS03075 or J053_RS15840 or J053_RS06610 or J053_RS06605. MetaNetX MNXR33771.
- 4-hydroxy-2-oxoglutarate(2-) <-> glyoxylate + Pyruvate in the cytoplasm. 2-dehydro-3-deoxy-phosphogluconate aldolase (EC 4.1.2.14), encoded by (J053_RS25315 and (J053_RS01100 or J053_RS25315)) or J053_RS25315 or J053_RS01100. MetaNetX MNXR1487.
- gamma-glutamyl-gamma-butyraldehyde + Water + Nicotinamide adenine dinucleotide phosphate <-> gamma-glutamyl-gamma aminobutyric acid + 2 proton + Nicotinamide adenine dinucleotide phosphate - reduced in the cytoplasm. gamma-glutamyl-gamma aminobutyric acid dehydrogenase (EC 1.2.1.-), encoded by J053_RS16805 or J053_RS22380 or J053_RS03750 or WP_002913227.1 or WP_002920570.1 or WP_002905425.1. MetaNetX MNXR2598.
- gamma-glutamyl-gamma-butyraldehyde + Water + Nicotinamide adenine dinucleotide <-> gamma-glutamyl-gamma aminobutyric acid + 2 proton + Nicotinamide adenine dinucleotide - reduced in the cytoplasm. Gamma-glutamyl-gamma aminobutyric acid dehydrogenase, NAD (EC 1.2.1.-), encoded by J053_RS16805 or WP_002920570.1 or WP_002913227.1 or WP_002905425.1 or J053_RS22380 or J053_RS03750. MetaNetX MNXR85589.
- 5-Methylthioadenosine + Water -> 5-Methylthio-D-ribose + Adenine in the cytoplasm. methylthioadenosine nucleosidase (EC 3.2.2.16), encoded by J053_RS08270 and J053_RS08270. MetaNetX MNXR3638.
- 5-Methylthio-D-ribose + ATP -> 5-Methylthio-5-deoxy-D-ribose 1-phosphate + ADP + proton in the cytoplasm. 5-methylthioribose kinase (EC 2.7.1.100), encoded by J053_RS09005. MetaNetX MNXR3651.
- 5-Methylthio-5-deoxy-D-ribose 1-phosphate <-> 5-Methylthio-5-deoxy-D-ribulose 1-phosphate in the cytoplasm. 5-Methylthioribose-1-Phosphate Isomerase (EC 5.3.1.23), encoded by J053_RS09000. Rhea 19992; KEGG R04420; MetaNetX MNXR101759.
- 5-Methylthio-5-deoxy-D-ribulose 1-phosphate -> 2,3-diketo-5-methylthio-1-phosphopentane + Water in the cytoplasm. 5-Methylthio-5-Deoxy-D-Ribulose 1-Phosphate Dehydratase (EC 4.2.1.109), encoded by J053_RS08960. Rhea 15552; KEGG R07392; MetaNetX MNXR101445.
- Nicotinamide adenine dinucleotide phosphate + L-proline <-> 1-Pyrroline-5-carboxylate + 2 proton + Nicotinamide adenine dinucleotide phosphate - reduced in the cytoplasm. L-ProlineNADP+ 5-oxidoreductase (EC 1.5.1.2), encoded by WP_002890227.1 or J053_RS02520. MetaNetX MNXR7299.
- Nicotinamide adenine dinucleotide + L-proline -> 1-Pyrroline-5-carboxylate + 2 proton + Nicotinamide adenine dinucleotide - reduced in the cytoplasm. L-ProlineNAD+ 5-Oxidoreductase (EC 1.5.1.2, 1.5.99.8), encoded by WP_002890227.1 or J053_RS02520. Rhea 14108; KEGG R01248; MetaNetX MNXR102303.
- Flavin adenine dinucleotide oxidized + L-proline -> 1-Pyrroline-5-carboxylate + Flavin adenine dinucleotide reduced + proton in the cytoplasm. Proline Dehydrogenase (EC 1.5.-.-, 1.5.99.8), encoded by J053_RS16685. KEGG R10507; MetaNetX MNXR103187.
- trans-4-hydroxy-L-proline + Flavin adenine dinucleotide oxidized <-> L-1-Pyrroline-3-hydroxy-5-carboxylate + Flavin adenine dinucleotide reduced + proton in the cytoplasm. Proline dehydrogenase (trans-4-Hydroxy-L-proline) (EC 1.5.99.8), encoded by J053_RS16685. MetaNetX MNXR85051.
- Glutathionylspermidine + Water -> Reduced glutathione + Spermidine in the cytoplasm. Glutathionylspermidine amidase (EC 3.5.1.78), encoded by J053_RS14735 or J053_RS11050. MetaNetX MNXR2822.
- ATP + Reduced glutathione + Spermidine -> ADP + Glutathionylspermidine + proton + hydrogenphosphate in the cytoplasm. Glutathionylspermidine synthetase (EC 6.3.1.8), encoded by J053_RS14735. MetaNetX MNXR2823.
- Acetyl-CoA + Spermidine -> N(1)-acetylspermidinium(2+) + Coenzyme A + proton in the cytoplasm. Spermidine acetyltransferase (EC 2.3.1.57), encoded by WP_002903719.1 or J053_RS25030. MetaNetX MNXR104491.
- Acetyl-CoA + Spermidine -> Coenzyme A + proton + N(8)-acetylspermidinium(2+) in the cytoplasm. Spermidine acetyltransferase (N8) (EC 2.3.1.57, 2.6.1.29), encoded by J053_RS25030 or WP_002903719.1. MetaNetX MNXR104492.

Subsystem: Arginine and proline metabolism